Cofactor and Prosthetic Group Biosynthesis in Bacillus subtilis subsp. subtilis str. 168
Subsystem of al1.chip19-batch13.240401_constrained (YahyaFarooqi/AntiGEM), a genome-scale metabolic model of Bacillus subtilis subsp. subtilis str. 168. It holds 24 reactions and 24 genes.
The model file names no subsystems; reactions are grouped by the subsystem or pathway that their identifiers have in BiGG, VMH, KEGG or MetaCyc, so a group may be only a fragment of its pathway.

1. 4-amino-4-deoxychorismate synthase (ADCS), EC 2.6.1.85
   Chorismate + L-Glutamine → 4-amino-4-deoxychorismate + L-Glutamate  (cytosol)
   Genes: pabB [BSU00740] and pabA [BSU00750]
   Rhea 11672, 11675; KEGG R01716; MetaNetX MNXR95440

2. 4-aminobenzoate synthase (ADCL), EC 4.1.3.38
   4-amino-4-deoxychorismate → 4-Aminobenzoate + H+ + Pyruvate  (cytosol)
   Genes: pabC [BSU00760]
   Rhea 16201, 16203; KEGG R05553; MetaNetX MNXR95436

3. 1-deoxy-D-xylulose 5-phosphate synthase (DXPS), EC 2.2.1.7
   Glyceraldehyde 3-phosphate + H+ + Pyruvate → CO2 + 1-deoxy-D-xylulose 5-phosphate  (cytosol)
   Genes: dxs [BSU24270]
   Rhea 12605, 12607; KEGG R05636; MetaNetX MNXR97831

4. 1-deoxy-D-xylulose reductoisomerase (DXPRIi), EC 1.1.1.267
   1-deoxy-D-xylulose 5-phosphate + H+ + NADPH → 2-C-methyl-D-erythritol 4-phosphate + NADP+  (cytosol)
   Genes: dxr [BSU16550]
   Rhea 13720, 13717; KEGG R05688; MetaNetX MNXR97830

5. 2-C-methyl-D-erythritol 4-phosphate cytidylyltransferase (MEPCT), EC 2.7.7.60
   2-C-methyl-D-erythritol 4-phosphate + CTP + H+ → 4-(cytidine 5'-diphospho)-2-C-methyl-D-erythritol + Diphosphate  (cytosol)
   Genes: ispD [BSU00900]
   Rhea 13430, 13429; KEGG R05633; MetaNetX MNXR96807

6. 4-(cytidine 5'-diphospho)-2-C-methyl-D-erythritol kinase (CDPMEK), EC 2.7.1.148
   4-(cytidine 5'-diphospho)-2-C-methyl-D-erythritol + ATP → 2-phospho-4-(cytidine 5'-diphospho)-2-C-methyl-D-erythritol + ADP + H+  (cytosol)
   Genes: ispE [BSU00460]
   Rhea 18437, 18440; KEGG R05634; MetaNetX MNXR96558

7. 2-C-methyl-D-erythritol 2,4-cyclodiphosphate synthase (MECDPS), EC 4.6.1.12
   2-phospho-4-(cytidine 5'-diphospho)-2-C-methyl-D-erythritol → 2-C-methyl-D-erythritol 2,4-cyclodiphosphate + CMP  (cytosol)
   Genes: ispF [BSU00910]
   Rhea 23864, 23867; KEGG R05637; MetaNetX MNXR101424

8. 2C-methyl-D-erythritol 2,4 cyclodiphosphate dehydratase (MECDPDH2)
   2-C-methyl-D-erythritol 2,4-cyclodiphosphate + NADH → 1-hydroxy-2-methyl-2-(E)-butenyl 4-diphosphate + H2O + NAD+  (cytosol)
   Genes: ispG [BSU25070]
   MetaNetX MNXR101448

9. 1-hydroxy-2-methyl-2-(E)-butenyl 4-diphosphate reductase (dmpp) (DMPPS), EC 1.17.1.2
   1-hydroxy-2-methyl-2-(E)-butenyl 4-diphosphate + H+ + NADH → Dimethylallyl diphosphate + H2O + NAD+  (cytosol)
   Genes: ispH [BSU25160]
   MetaNetX MNXR97524

10. Dimethylallyltranstransferase (DMATT), EC 2.5.1.1
   Dimethylallyl diphosphate + Isopentenyl diphosphate → Geranyl diphosphate + Diphosphate  (cytosol)
   Genes: ispA [BSU24280]
   Rhea 22410, 22409; KEGG R01658; MetaNetX MNXR97512

11. Geranyltranstransferase (GRTT), EC 2.5.1.10
   Geranyl diphosphate + Isopentenyl diphosphate → Farnesyl diphosphate + Diphosphate  (cytosol)
   Genes: ispA [BSU24280]
   Rhea 19361, 19364; KEGG R02003; MetaNetX MNXR99634

12. 1-hydroxy-2-methyl-2-(E)-butenyl 4-diphosphate reductase (ipdp) (IPDPS), EC 1.17.1.2
   1-hydroxy-2-methyl-2-(E)-butenyl 4-diphosphate + H+ + NADH → H2O + Isopentenyl diphosphate + NAD+  (cytosol)
   Genes: ispH [BSU25160]
   MetaNetX MNXR100874

13. Dihydrofolate synthase (DHFS), EC 6.3.2.12, 6.3.2.17
   ATP + Dihydropteroate + L-Glutamate → ADP + 7,8-Dihydrofolate + H+ + Phosphate  (cytosol)
   Genes: folC [BSU28080]
   Rhea 23585, 23587; KEGG R02237; MetaNetX MNXR140043

14. Dihydrofolate reductase (DHFR), EC 1.5.1.3
   7,8-Dihydrofolate + H+ + NADPH → NADP+ + 5,6,7,8-Tetrahydrofolate  (cytosol)
   Genes: dfrA [BSU21810]
   Rhea 15010, 15009; KEGG R00939; MetaNetX MNXR97401

15. L-aspartate oxidase (ASPO6), EC 1.4.3.16
   L-Aspartate + O2 → Hydrogen peroxide + H+ + Iminoaspartate  (cytosol)
   Genes: nadB [BSU27870]
   Rhea 25879, 25878; KEGG R00481; MetaNetX MNXR96094

16. Quinolinate synthase (QULNS), EC 2.5.1.72
   Dihydroxyacetone phosphate + Iminoaspartate → 2 H2O + Phosphate + Quinolinate  (cytosol)
   Genes: nadA [BSU27850]
   Rhea 25889, 25891; KEGG R04292; MetaNetX MNXR103400

17. Nicotinate-nucleotide diphosphorylase (carboxylating) (NNDPR), EC 2.4.2.19
   2 H+ + 5-Phospho-alpha-D-ribose 1-diphosphate + Quinolinate → CO2 + Nicotinate D-ribonucleotide + Diphosphate  (cytosol)
   Genes: nadC [BSU27860]
   Rhea 12735, 12733; KEGG R03348; MetaNetX MNXR101980

18. GTP cyclohydrolase I (GTPCI), EC 3.5.4.16
   GTP + H2O → 2-Amino-4-hydroxy-6-(erythro-1,2,3-trihydroxypropyl)dihydropteridine triphosphate + Formate + H+  (cytosol)
   Genes: folEA [BSU22780]
   Rhea 17476, 17473; KEGG R00424; MetaNetX MNXR100453

19. NAD kinase (NADK), EC 2.7.1.23
   ATP + NAD+ → ADP + H+ + NADP+  (cytosol)
   Genes: ppnKA [BSU11610]
   Rhea 18631, 18632; KEGG R00104; MetaNetX MNXR101882

20. NAD synthase (nh3) (NADS1), EC 6.3.5.1, 6.3.1.5
   ATP + Deamino-NAD+ + Ammonium → AMP + H+ + NAD+ + Diphosphate  (cytosol)
   Genes: nadE [BSU03130]
   Rhea 21188, 21190; KEGG R00189; MetaNetX MNXR101897

21. O-succinylbenzoate-CoA synthase (SUCBZS), EC 4.2.1.113
   2-Succinyl-6-hydroxy-2,4-cyclohexadiene-1-carboxylate → H2O + O-Succinylbenzoate  (cytosol)
   Genes: menC [BSU30780]
   Rhea 10196, 10199; KEGG R04031; MetaNetX MNXR108605

22. O-succinylbenzoate-CoA ligase (SUCBZL), EC 6.2.1.26
   ATP + CoA + O-Succinylbenzoate → AMP + Diphosphate + O-Succinylbenzoyl-CoA  (cytosol)
   Genes: menE [BSU30790]
   Rhea 17012, 17011; KEGG R04030; MetaNetX MNXR104612

23. Naphthoate synthase (NPHS), EC 4.1.3.36
   O-Succinylbenzoyl-CoA → CoA + 1,4-Dihydroxy-2-naphthoate  (cytosol)
   Genes: menB [BSU30800]
   Rhea 15526, 15528; KEGG R04150; MetaNetX MNXR102012

24. Isochorismate synthase (ICHORS), EC 5.4.4.2
   Chorismate → Isochorismate  (cytosol)
   Genes: menF [BSU30830] or dhbC [BSU31990]
   Rhea 18986, 18985; KEGG R01717; MetaNetX MNXR100784

Genes: pabC, pabB, pabA, nadB, ispE, dfrA, folC, ispA, ispH, folEA, dxr, dxs, ispF, ppnKA, nadE, ispG, ispD, nadC, menB, nadA, menE, menC, menF, dhbC